One subsystem of ecModel_batch (SysBioChalmers/EnzymeConstrained_humanModels), a genome-scale metabolic model of Homo sapiens: 88 reactions and 18 genes.

reaction | equation | compartment | EC | gene rule | PMID
(arm) | (13Z)-eicosenoyl-CoA + FAD → pmet_HMR_3240 | mitochondria | - | ACADVL or ACADM or ACAD9 | -
(No1) | 6.825e-06 prot_P49748 [extracellular] + pmet_HMR_3240 [mitochondria] → FADH2 [mitochondria] + trans,cis-2,13-eicosadienoyl-CoA [mitochondria] | several | - | ACADVL | -
(arm) | H2O + trans,cis-2,13-eicosadienoyl-CoA → pmet_HMR_3241 | mitochondria | - | HADHA or ECHS1 | -
(No1) | 2.3837e-06 prot_P40939 [extracellular] + pmet_HMR_3241 [mitochondria] → 3(S)-hydroxy-13-cis-eicosenoyl-CoA [mitochondria] | several | - | HADHA | -
(arm) | 3(S)-hydroxy-13-cis-eicosenoyl-CoA + NAD+ → pmet_HMR_3242 | mitochondria | - | HSD17B10 or HADHA or HADH | -
(No1) | 1.5288e-07 prot_Q99714 [extracellular] + pmet_HMR_3242 [mitochondria] → 3-oxo-13-cis-eicosenoyl-CoA [mitochondria] + H+ [mitochondria] + NADH [mitochondria] | several | - | HSD17B10 | -
(arm) | 3-oxo-13-cis-eicosenoyl-CoA + CoA → pmet_HMR_3243 | mitochondria | - | HADHA or HADHB or ACAA2 | -
(No1) | 2.3837e-06 prot_P40939 [extracellular] + pmet_HMR_3243 [mitochondria] → acetyl-CoA [mitochondria] + cis-vaccenoyl-CoA [mitochondria] | several | - | HADHA | -
(arm) | cis-vaccenoyl-CoA + FAD → pmet_HMR_3244 | mitochondria | - | ACADVL or ACADM or ACAD9 | -
(No1) | 6.825e-06 prot_P49748 [extracellular] + pmet_HMR_3244 [mitochondria] → FADH2 [mitochondria] + trans,cis-octadeca-2,11-dienoyl-CoA [mitochondria] | several | - | ACADVL | -
(arm) | H2O + trans,cis-octadeca-2,11-dienoyl-CoA → pmet_HMR_3245 | mitochondria | - | HADHA or ECHS1 | -
(No1) | 2.3837e-06 prot_P40939 [extracellular] + pmet_HMR_3245 [mitochondria] → (S)-3-hydroxy-11-cis-octadecenoyl-CoA [mitochondria] | several | - | HADHA | -
(arm) | (S)-3-hydroxy-11-cis-octadecenoyl-CoA + NAD+ → pmet_HMR_3246 | mitochondria | - | HSD17B10 or HADHA or HADH | -
(No1) | 1.5288e-07 prot_Q99714 [extracellular] + pmet_HMR_3246 [mitochondria] → 3-oxo-11-cis-octadecenoyl-CoA [mitochondria] + H+ [mitochondria] + NADH [mitochondria] | several | - | HSD17B10 | -
(arm) | 3-oxo-11-cis-octadecenoyl-CoA + CoA → pmet_HMR_3247 | mitochondria | - | HADHA or HADHB or ACAA2 | -
(No1) | 2.3837e-06 prot_P40939 [extracellular] + pmet_HMR_3247 [mitochondria] → acetyl-CoA [mitochondria] + palmitoleoyl-CoA [mitochondria] | several | - | HADHA | -
(arm) | FAD + palmitoleoyl-CoA → pmet_HMR_3250 | mitochondria | - | ACADVL or ACADM or ACAD9 | -
(No1) | 6.825e-06 prot_P49748 [extracellular] + pmet_HMR_3250 [mitochondria] → FADH2 [mitochondria] + trans,cis-hexadeca-2,9-dienoyl-CoA [mitochondria] | several | - | ACADVL | -
(arm) | H2O + trans,cis-hexadeca-2,9-dienoyl-CoA → pmet_HMR_3252 | mitochondria | - | HADHA or ECHS1 | -
(No1) | 2.3837e-06 prot_P40939 [extracellular] + pmet_HMR_3252 [mitochondria] → (S)-3-hydroxypalmitoleoyl-CoA [mitochondria] | several | - | HADHA | -
(arm) | (S)-3-hydroxypalmitoleoyl-CoA + NAD+ → pmet_HMR_3254 | mitochondria | - | HSD17B10 or HADHA or HADH | -
(No1) | 1.5288e-07 prot_Q99714 [extracellular] + pmet_HMR_3254 [mitochondria] → 3-oxopalmitoleoyl-CoA [mitochondria] + H+ [mitochondria] + NADH [mitochondria] | several | - | HSD17B10 | -
(arm) | 3-oxopalmitoleoyl-CoA + CoA → pmet_HMR_3256 | mitochondria | - | HADHA or HADHB or ACAA2 | -
(No1) | 2.3837e-06 prot_P40939 [extracellular] + pmet_HMR_3256 [mitochondria] → (7Z)-tetradecenoyl-CoA [mitochondria] + acetyl-CoA [mitochondria] | several | - | HADHA | -
(arm) | (7Z)-tetradecenoyl-CoA + FAD → pmet_HMR_3258 | mitochondria | - | ACADVL or ACADM or ACAD9 | -
(No1) | 6.825e-06 prot_P49748 [extracellular] + pmet_HMR_3258 [mitochondria] → FADH2 [mitochondria] + trans,cis-myristo-2,7-dienoyl-CoA [mitochondria] | several | - | ACADVL | -
(arm) | H2O + trans,cis-myristo-2,7-dienoyl-CoA → pmet_HMR_3260 | mitochondria | - | HADHA or ECHS1 | -
(No1) | 2.3837e-06 prot_P40939 [extracellular] + pmet_HMR_3260 [mitochondria] → cis-(3S)-hydroxytetradec-7-enoyl-CoA [mitochondria] | several | - | HADHA | -
(arm) | cis-(3S)-hydroxytetradec-7-enoyl-CoA + NAD+ → pmet_HMR_3262 | mitochondria | - | HSD17B10 or HADHA or HADH | -
(No1) | 1.5288e-07 prot_Q99714 [extracellular] + pmet_HMR_3262 [mitochondria] → 3-oxomyrist-7-enoyl-CoA [mitochondria] + H+ [mitochondria] + NADH [mitochondria] | several | - | HSD17B10 | -
(arm) | 3-oxomyrist-7-enoyl-CoA + CoA → pmet_HMR_3264 | mitochondria | - | HADHA or HADHB or ACAA2 | -
(No1) | 2.3837e-06 prot_P40939 [extracellular] + pmet_HMR_3264 [mitochondria] → (5Z)-dodecenoyl-CoA [mitochondria] + acetyl-CoA [mitochondria] | several | - | HADHA | -
(reversible) (arm) | (5Z)-dodecenoyl-CoA → pmet_HMR_3272_REV | mitochondria | - | ECH1 or ECI1 or ECI2 | -
(reversible) (No1) | 5.6805e-08 prot_Q13011 [extracellular] + pmet_HMR_3272_REV [mitochondria] → (2E)-dodecenoyl-CoA [mitochondria] | several | - | ECH1 | -
(arm) | (2E)-dodecenoyl-CoA → pmet_HMR_3272 | mitochondria | - | ECH1 or ECI1 or ECI2 | -
(No1) | 5.6805e-08 prot_Q13011 [extracellular] + pmet_HMR_3272 [mitochondria] → (5Z)-dodecenoyl-CoA [mitochondria] | several | - | ECH1 | -
(No2) | 1.0175e-05 prot_P42126 [extracellular] + pmet_HMR_3272 [mitochondria] → (5Z)-dodecenoyl-CoA [mitochondria] | several | - | ECI1 | -
(No3) | 1.0175e-05 prot_O75521 [extracellular] + pmet_HMR_3272 [mitochondria] → (5Z)-dodecenoyl-CoA [mitochondria] | several | - | ECI2 | -
(reversible) (No2) | 1.0175e-05 prot_P42126 [extracellular] + pmet_HMR_3272_REV [mitochondria] → (2E)-dodecenoyl-CoA [mitochondria] | several | - | ECI1 | -
(reversible) (No3) | 1.0175e-05 prot_O75521 [extracellular] + pmet_HMR_3272_REV [mitochondria] → (2E)-dodecenoyl-CoA [mitochondria] | several | - | ECI2 | -
(No2) | 1.8769e-05 prot_P55084 [extracellular] + pmet_HMR_3264 [mitochondria] → (5Z)-dodecenoyl-CoA [mitochondria] + acetyl-CoA [mitochondria] | several | - | HADHB | -
(No3) | 1.8769e-05 prot_P42765 [extracellular] + pmet_HMR_3264 [mitochondria] → (5Z)-dodecenoyl-CoA [mitochondria] + acetyl-CoA [mitochondria] | several | - | ACAA2 | -
(No2) | 2.3837e-06 prot_P40939 [extracellular] + pmet_HMR_3262 [mitochondria] → 3-oxomyrist-7-enoyl-CoA [mitochondria] + H+ [mitochondria] + NADH [mitochondria] | several | - | HADHA | -
(No3) | 1.5288e-07 prot_Q16836 [extracellular] + pmet_HMR_3262 [mitochondria] → 3-oxomyrist-7-enoyl-CoA [mitochondria] + H+ [mitochondria] + NADH [mitochondria] | several | - | HADH | -
(No2) | 4.9017e-08 prot_P30084 [extracellular] + pmet_HMR_3260 [mitochondria] → cis-(3S)-hydroxytetradec-7-enoyl-CoA [mitochondria] | several | - | ECHS1 | -
(No2) | 1.4468e-05 prot_P11310 [extracellular] + pmet_HMR_3258 [mitochondria] → FADH2 [mitochondria] + trans,cis-myristo-2,7-dienoyl-CoA [mitochondria] | several | - | ACADM | -
(No3) | 2.8637e-08 prot_Q9H845 [extracellular] + pmet_HMR_3258 [mitochondria] → FADH2 [mitochondria] + trans,cis-myristo-2,7-dienoyl-CoA [mitochondria] | several | - | ACAD9 | -
(No2) | 1.8769e-05 prot_P55084 [extracellular] + pmet_HMR_3256 [mitochondria] → (7Z)-tetradecenoyl-CoA [mitochondria] + acetyl-CoA [mitochondria] | several | - | HADHB | -
(No3) | 1.8769e-05 prot_P42765 [extracellular] + pmet_HMR_3256 [mitochondria] → (7Z)-tetradecenoyl-CoA [mitochondria] + acetyl-CoA [mitochondria] | several | - | ACAA2 | -
(No2) | 2.3837e-06 prot_P40939 [extracellular] + pmet_HMR_3254 [mitochondria] → 3-oxopalmitoleoyl-CoA [mitochondria] + H+ [mitochondria] + NADH [mitochondria] | several | - | HADHA | -
(No3) | 1.5288e-07 prot_Q16836 [extracellular] + pmet_HMR_3254 [mitochondria] → 3-oxopalmitoleoyl-CoA [mitochondria] + H+ [mitochondria] + NADH [mitochondria] | several | - | HADH | -
(No2) | 4.9017e-08 prot_P30084 [extracellular] + pmet_HMR_3252 [mitochondria] → (S)-3-hydroxypalmitoleoyl-CoA [mitochondria] | several | - | ECHS1 | -
(No2) | 1.4468e-05 prot_P11310 [extracellular] + pmet_HMR_3250 [mitochondria] → FADH2 [mitochondria] + trans,cis-hexadeca-2,9-dienoyl-CoA [mitochondria] | several | - | ACADM | -
(No3) | 2.8637e-08 prot_Q9H845 [extracellular] + pmet_HMR_3250 [mitochondria] → FADH2 [mitochondria] + trans,cis-hexadeca-2,9-dienoyl-CoA [mitochondria] | several | - | ACAD9 | -
(No2) | 1.8769e-05 prot_P55084 [extracellular] + pmet_HMR_3247 [mitochondria] → acetyl-CoA [mitochondria] + palmitoleoyl-CoA [mitochondria] | several | - | HADHB | -
(No3) | 1.8769e-05 prot_P42765 [extracellular] + pmet_HMR_3247 [mitochondria] → acetyl-CoA [mitochondria] + palmitoleoyl-CoA [mitochondria] | several | - | ACAA2 | -
(No2) | 2.3837e-06 prot_P40939 [extracellular] + pmet_HMR_3246 [mitochondria] → 3-oxo-11-cis-octadecenoyl-CoA [mitochondria] + H+ [mitochondria] + NADH [mitochondria] | several | - | HADHA | -
(No3) | 1.5288e-07 prot_Q16836 [extracellular] + pmet_HMR_3246 [mitochondria] → 3-oxo-11-cis-octadecenoyl-CoA [mitochondria] + H+ [mitochondria] + NADH [mitochondria] | several | - | HADH | -
(No2) | 4.9017e-08 prot_P30084 [extracellular] + pmet_HMR_3245 [mitochondria] → (S)-3-hydroxy-11-cis-octadecenoyl-CoA [mitochondria] | several | - | ECHS1 | -
(No2) | 1.4468e-05 prot_P11310 [extracellular] + pmet_HMR_3244 [mitochondria] → FADH2 [mitochondria] + trans,cis-octadeca-2,11-dienoyl-CoA [mitochondria] | several | - | ACADM | -
(No3) | 2.8637e-08 prot_Q9H845 [extracellular] + pmet_HMR_3244 [mitochondria] → FADH2 [mitochondria] + trans,cis-octadeca-2,11-dienoyl-CoA [mitochondria] | several | - | ACAD9 | -
(No2) | 1.8769e-05 prot_P55084 [extracellular] + pmet_HMR_3243 [mitochondria] → acetyl-CoA [mitochondria] + cis-vaccenoyl-CoA [mitochondria] | several | - | HADHB | -
(No3) | 1.8769e-05 prot_P42765 [extracellular] + pmet_HMR_3243 [mitochondria] → acetyl-CoA [mitochondria] + cis-vaccenoyl-CoA [mitochondria] | several | - | ACAA2 | -
(No2) | 2.3837e-06 prot_P40939 [extracellular] + pmet_HMR_3242 [mitochondria] → 3-oxo-13-cis-eicosenoyl-CoA [mitochondria] + H+ [mitochondria] + NADH [mitochondria] | several | - | HADHA | -
(No3) | 1.5288e-07 prot_Q16836 [extracellular] + pmet_HMR_3242 [mitochondria] → 3-oxo-13-cis-eicosenoyl-CoA [mitochondria] + H+ [mitochondria] + NADH [mitochondria] | several | - | HADH | -
(No2) | 4.9017e-08 prot_P30084 [extracellular] + pmet_HMR_3241 [mitochondria] → 3(S)-hydroxy-13-cis-eicosenoyl-CoA [mitochondria] | several | - | ECHS1 | -
(No2) | 1.4468e-05 prot_P11310 [extracellular] + pmet_HMR_3240 [mitochondria] → FADH2 [mitochondria] + trans,cis-2,13-eicosadienoyl-CoA [mitochondria] | several | - | ACADM | -
(No3) | 2.8637e-08 prot_Q9H845 [extracellular] + pmet_HMR_3240 [mitochondria] → FADH2 [mitochondria] + trans,cis-2,13-eicosadienoyl-CoA [mitochondria] | several | - | ACAD9 | -
(arm) | (13Z)-eicosenoyl-CoA + O2 → pmet_HMR_3356 | peroxisome | - | ACOX3 or ACOX1 | -
(No1) | 12.8601 prot_O15254 [extracellular] + pmet_HMR_3356 [peroxisome] → H2O2 [peroxisome] + trans,cis-2,13-eicosadienoyl-CoA [peroxisome] | several | - | ACOX3 | -
(No1) | H2O [peroxisome] + trans,cis-2,13-eicosadienoyl-CoA [peroxisome] + 1.5288e-07 prot_Q08426 [extracellular] → 3(S)-hydroxy-13-cis-eicosenoyl-CoA [peroxisome] | several | - | EHHADH | -
(arm) | 3(S)-hydroxy-13-cis-eicosenoyl-CoA + NAD+ → pmet_HMR_3358 | peroxisome | - | EHHADH or HSD17B4 | -
(No1) | 1.5288e-07 prot_Q08426 [extracellular] + pmet_HMR_3358 [peroxisome] → 3-oxo-13-cis-eicosenoyl-CoA [peroxisome] + H+ [peroxisome] + NADH [peroxisome] | several | - | EHHADH | -
(arm) | 3-oxo-13-cis-eicosenoyl-CoA + CoA → pmet_HMR_3359 | peroxisome | - | ACAA1 or MYO5B | -
(No1) | 1.8769e-05 prot_P09110 [extracellular] + pmet_HMR_3359 [peroxisome] → acetyl-CoA [peroxisome] + cis-vaccenoyl-CoA [peroxisome] | several | - | ACAA1 | -
(arm) | cis-vaccenoyl-CoA + O2 → pmet_HMR_3360 | peroxisome | - | ACOX3 or ACOX1 | -
(No1) | 12.8601 prot_O15254 [extracellular] + pmet_HMR_3360 [peroxisome] → H2O2 [peroxisome] + trans,cis-octadeca-2,11-dienoyl-CoA [peroxisome] | several | - | ACOX3 | -
(No1) | H2O [peroxisome] + trans,cis-octadeca-2,11-dienoyl-CoA [peroxisome] + 1.5288e-07 prot_Q08426 [extracellular] → (S)-3-hydroxy-11-cis-octadecenoyl-CoA [peroxisome] | several | - | EHHADH | -
(arm) | (S)-3-hydroxy-11-cis-octadecenoyl-CoA + NAD+ → pmet_HMR_3362 | peroxisome | - | EHHADH or HSD17B4 | -
(No1) | 1.5288e-07 prot_Q08426 [extracellular] + pmet_HMR_3362 [peroxisome] → 3-oxo-11-cis-octadecenoyl-CoA [peroxisome] + H+ [peroxisome] + NADH [peroxisome] | several | - | EHHADH | -
(arm) | 3-oxo-11-cis-octadecenoyl-CoA + CoA → pmet_HMR_3363 | peroxisome | - | ACAA1 or MYO5B | -
(No1) | 1.8769e-05 prot_P09110 [extracellular] + pmet_HMR_3363 [peroxisome] → acetyl-CoA [peroxisome] + palmitoleoyl-CoA [peroxisome] | several | - | ACAA1 | -
(No2) | 1.8769e-05 prot_Q9ULV0 [extracellular] + pmet_HMR_3363 [peroxisome] → acetyl-CoA [peroxisome] + palmitoleoyl-CoA [peroxisome] | several | - | MYO5B | -
(No2) | 1.4172e-06 prot_P51659 [extracellular] + pmet_HMR_3362 [peroxisome] → 3-oxo-11-cis-octadecenoyl-CoA [peroxisome] + H+ [peroxisome] + NADH [peroxisome] | several | - | HSD17B4 | -
(No2) | 12.8601 prot_Q15067 [extracellular] + pmet_HMR_3360 [peroxisome] → H2O2 [peroxisome] + trans,cis-octadeca-2,11-dienoyl-CoA [peroxisome] | several | - | ACOX1 | -
(No2) | 1.8769e-05 prot_Q9ULV0 [extracellular] + pmet_HMR_3359 [peroxisome] → acetyl-CoA [peroxisome] + cis-vaccenoyl-CoA [peroxisome] | several | - | MYO5B | -
(No2) | 1.4172e-06 prot_P51659 [extracellular] + pmet_HMR_3358 [peroxisome] → 3-oxo-13-cis-eicosenoyl-CoA [peroxisome] + H+ [peroxisome] + NADH [peroxisome] | several | - | HSD17B4 | -
(No2) | 12.8601 prot_Q15067 [extracellular] + pmet_HMR_3356 [peroxisome] → H2O2 [peroxisome] + trans,cis-2,13-eicosadienoyl-CoA [peroxisome] | several | - | ACOX1 | -

Subsystem: Beta oxidation of unsaturated fatty acids (n-7) (mitochondrial)